# Cardiolipin Biosynthesis CL(11:0/13:0/a-13:0/a-15:0) (PW259883)

Organism: Mus musculus
Category: Metabolic
Propagated by homology from PW185383

## Description
Cardiolipin (CL) is an important component of the inner mitochondrial membrane where it constitutes about 20% of the total lipid composition. It is essential for the optimal function of numerous enzymes that are involved in mitochondrial energy metabolism (Wikipedia). Cardiolipin biosynthesis occurs mainly in the mitochondria, but there also exists an alternative synthesis route for CDP-diacylglycerol that takes place in the endoplasmic reticulum. This second route may supplement this pathway. All membrane-localized enzymes are coloured dark green in the image. First, dihydroxyacetone phosphate (or glycerone phosphate) from glycolysis is used by the cytosolic enzyme glycerol-3-phosphate dehydrogenase [NAD(+)] to synthesize sn-glycerol 3-phosphate. Second, the mitochondrial outer membrane enzyme glycerol-3-phosphate acyltransferase esterifies an acyl-group to the sn-1 position of sn-glycerol 3-phosphate to form 1-acyl-sn-glycerol 3-phosphate (lysophosphatidic acid or LPA). Third, the enzyme 1-acyl-sn-glycerol-3-phosphate acyltransferase converts LPA into phosphatidic acid (PA or 1,2-diacyl-sn-glycerol 3-phosphate) by esterifying an acyl-group to the sn-2 position of the glycerol backbone. PA is then transferred to the inner mitochondrial membrane to continue cardiolipin synthesis. Fourth, magnesium-dependent phosphatidate cytidylyltransferase catalyzes the conversion of PA into CDP-diacylglycerol. Fifth, CDP-diacylglycerol--glycerol-3-phosphate 3-phosphatidyltransferase synthesizes phosphatidylglycerophosphate (PGP). Sixth, phosphatidylglycerophosphatase and protein-tyrosine phosphatase dephosphorylates PGP to form phosphatidylglycerol (PG). Last, cardiolipin synthase catalyzes the synthesis of cardiolipin by transferring a phosphatidyl group from a second CDP-diacylglycerol to PG. It requires a divalent metal cation cofactor.

## Reactions among these elements
1. Dihydroxyacetone phosphate + NADH => Glycerol 3-phosphate + NAD; catalyst: Glycerol-3-phosphate dehydrogenase [NAD(+)], cytoplasmic (Gpd1)

## Proteins
Glycerol-3-phosphate dehydrogenase [NAD(+)], cytoplasmic (Gpd1, P13707); Glycerol-3-phosphate dehydrogenase [NAD(+)], cytoplasmic (Gpd1, Q5DTS5); 1-Acyl-sn-glycerol-3-phosphate acyltransferase epsilon (Agpat5, Q9D1E8); 1-acyl-sn-glycerol-3-phosphate acyltransferase epsilon (Agpat5, Q8CGN6); Phosphatidate cytidylyltransferase 2 (Cds2, Q99L43); Phosphatidate cytidylyltransferase 2 (Cds2, Q6NSU1); CDP-diacylglycerol--glycerol-3-phosphate 3-phosphatidyltransferase, mitochondrial (Pgs1, Q8BHF7); CDP-diacylglycerol--glycerol-3-phosphate 3-phosphatidyltransferase, mitochondrial (Pgs1, Q8R4R7); Phosphatidylglycerophosphatase and protein-tyrosine phosphatase 1 (Ptpmt1, Q66GT5); Phosphatidylglycerophosphatase and protein-tyrosine phosphatase 1 (Ptpmt1, Q9D622); Glycerol-3-phosphate acyltransferase; Cardiolipin synthase

## Genes in the diagram
Gpam, Crls1

## Metabolites
CDP-DG(a-13:0/a-15:0); Coenzyme A; Cytidine monophosphate; Cytidine triphosphate; Dihydroxyacetone phosphate; Glycerol 3-phosphate; Hydrogen Ion; NAD; NADH; PG(16:0/16:0); Phosphate; Pyrophosphate; Tridecanoyl-CoA; Undecanoyl-CoA; Water